Path2Models BMID000000140462: Pentose phosphate pathway
Organism: Mycoplasma haemocanis (strain Illinois)
7 reactions and 4 genes.
The model assigns no subsystems; reactions are grouped by the KEGG pathway of their KEGG reaction, so a group may be only a fragment of its pathway. Arrows are two-way because the pipeline did not curate directions.

1. D-fructose-1,6-bisphosphate D-glyceraldehyde-3-phosphate-lyase (glycerone-phosphate-forming), EC 4.1.2.13
   D-fructofuranose 1,6-bisphosphate(4-) <=> D-glyceraldehyde 3-phosphate + glycerone phosphate  (intracellular)
   Genes: MHC_00225

2. ATP:D-fructose-6-phosphate 1-phosphotransferase, EC 2.7.1.11
   H(+) + D-fructofuranose 1,6-bisphosphate(4-) + ADP <=> ATP + beta-D-fructofuranose 6-phosphate(2-)  (intracellular)
   Genes: MHC_05475

3. alpha-D-Glucose 6-phosphate ketol-isomerase, EC 5.3.1.9
   beta-D-fructofuranose 6-phosphate(2-) <=> alpha-D-glucose 6-phosphate(2-)  (intracellular)
   Genes: MHC_00050

4. alpha-D-Glucose 6-phosphate ketol-isomerase, EC 5.1.3.15, 5.3.1.9
   alpha-D-glucose 6-phosphate(2-) <=> beta-D-glucose 6-phosphate(2-)  (intracellular)
   Genes: MHC_00050

5. D-Fructose-1,6-bisphosphate 1-phosphohydrolase, EC 3.1.3.11
   H2O + D-fructofuranose 1,6-bisphosphate(4-) <=> beta-D-fructofuranose 6-phosphate(2-) + phosphate  (intracellular)
   Genes: MHC_05475

6. ADP:D-fructose-6-phosphate 1-phosphotransferase, EC 2.7.1.146
   H(+) + AMP + D-fructofuranose 1,6-bisphosphate(4-) <=> ADP + beta-D-fructofuranose 6-phosphate(2-)  (intracellular)
   Genes: MHC_05475

7. ATP:D-ribose-5-phosphate diphosphotransferase, EC 2.7.6.1
   H(+) + AMP + 5-phosphoribosyl diphosphate <=> ATP + D-ribose 5-phosphate  (intracellular)
   Genes: MHC_00060

Genes: MHC_00225, MHC_05475, MHC_00050, MHC_00060